Reactions with no subsystem in Thiopseudomonas alkaliphila (part 1 of 2)
Subsystem of KBase model GCF_001267175.1, a genome-scale metabolic model of Thiopseudomonas alkaliphila. It holds 201 reactions and 168 genes.

- ATP + CoA + fa6 => PPi + AMP + fa6coa in the cytosol. FACOAL160(ISO) (EC 6.2.1.3), encoded by AKN87_RS04635 and fadD1 and AKN87_RS10560.
- fa6coa + 1-isohexadecanoyl-sn-glycerol 3-phosphate => CoA + H+ + 1,2-diisohexadecanoyl-sn-glycerol 3-phosphate in the cytosol. isohexadecanoyl-1-acylglycerol-3-phosphate O-acyltransferase (EC 2.3.1.51), encoded by AKN87_RS09580.
- CTP + 1,2-diisohexadecanoyl-sn-glycerol 3-phosphate <=> PPi + H+ + CDP-1,2-diisohexadecanoylglycerol in the cytosol. isohexadecanoyl-phosphatidate cytidylyltransferase (EC 2.7.7.41), encoded by AKN87_RS04030.
- L-Serine + CDP-1,2-diisohexadecanoylglycerol => CMP + 2 H+ + Diisohexadecanoylphosphatidylserine in the cytosol. isohexadecanoyl-CDPdiacylglycerol-serine O-phosphatidyltransferase (EC 2.7.8.8), encoded by pssA.
- 2 H+ + Diisohexadecanoylphosphatidylserine <=> CO2 + Diisohexadecanoylphosphatidylethanolamine in the cytosol. isohexadecanoyl-phosphatidylserine decarboxylase (EC 4.1.1.65), encoded by asd.
- Glycerol-3-phosphate + CDP-1,2-diisohexadecanoylglycerol <=> CMP + Diisohexadecanoylphosphatidylglycerophosphate in the cytosol. isohexadecanoyl-CDPdiacylglycerol:sn-glycerol-3-phosphate 3-phosphatidyltransferase (EC 2.7.8.5), encoded by pgsA and AKN87_RS03680.
- H2O + Diisohexadecanoylphosphatidylglycerophosphate => Phosphate + H+ + Diisohexadecanoylphosphatidylglycerol in the cytosol. isohexadecanoyl-Phosphatidylglycerophosphate phosphohydrolase (EC 3.1.3.27), encoded by AKN87_RS10470.
- 2 Diisohexadecanoylphosphatidylglycerol <=> Glycerol + Isohexadecanoylcardiolipin (B. subtilis) in the cytosol. isohexadecanoyl-cardiolipin synthase, encoded by AKN87_RS00040 and cls.
- 2 Phosphatidylglycerol dioctadecanoyl <=> Glycerol + Stearoylcardiolipin (B. subtilis) in the cytosol. stearoyl-cardiolipin synthase, encoded by AKN87_RS00040 and cls.
- 2 Diisoheptadecanoylphosphatidylglycerol <=> Glycerol + Isoheptadecanoylcardiolipin (B. subtilis) in the cytosol. isoheptadecanoyl-cardiolipin synthase, encoded by AKN87_RS00040 and cls.
- 2 Dianteisoheptadecanoylphosphatidylglycerol <=> Glycerol + Anteisoheptadecanoylcardiolipin (B. subtilis) in the cytosol. anteisoheptadecanoyl-cardiolipin synthase, encoded by AKN87_RS00040 and cls.
- 2 Phosphatidylglycerol ditetradecanoyl <=> Glycerol + Myristoylcardiolipin (B. subtilis) in the cytosol. myristoyl-cardiolipin synthase, encoded by AKN87_RS00040 and cls.
- 2 Diisopentadecanoylphosphatidylglycerol <=> Glycerol + Isopentadecanoylcardiolipin (B. subtilis) in the cytosol. isopentadecanoyl-cardiolipin synthase, encoded by AKN87_RS00040 and cls.
- 2 Phosphatidylglycerol dihexadecanoyl <=> Glycerol + Palmitoylcardiolipin (B. subtilis) in the cytosol. palmitoyl-cardiolipin synthase, encoded by AKN87_RS00040 and cls.
- 2 Diisotetradecanoylphosphatidylglycerol <=> Glycerol + Isotetradecanoylcardiolipin (B. subtilis) in the cytosol. isotetradecanoyl-cardiolipin synthase, encoded by AKN87_RS00040 and cls.
- 2 Dianteisopentadecanoylphosphatidylglycerol <=> Glycerol + Anteisopentadecanoylcardiolipin (B. subtilis) in the cytosol. anteisopentadecanoyl-cardiolipin synthase, encoded by AKN87_RS00040 and cls.
- 35.5403 H2O + 40.1102 ATP + 0.00309647 NAD + 0.00309647 NADP + 0.00309647 CoA + 0.00309647 FAD + 0.00309647 Pyridoxal phosphate + 0.00309647 S-Adenosyl-L-methionine + 0.219088 L-Glutamate + 0.00309647 Heme + 0.00309647 Mn2+ + 0.50987 Glycine + 0.00309647 Zn2+ + 0.427934 L-Alanine + 0.135407 GTP + 0.285438 L-Lysine + 0.200831 L-Aspartate + 0.00309647 GSH + 0.00309647 Sulfate + 0.246697 L-Arginine + 0.0841036 CTP + 0.219088 L-Glutamine + 0.179456 L-Serine + 0.00309647 TPP + 0.00309647 Cu2+ + 0.127801 L-Methionine + 0.0908319 UTP + 0.00309647 Ca2+ + 0.0472019 L-Tryptophan + 0.154519 L-Phenylalanine + 0.120677 L-Tyrosine + 0.0761465 L-Cysteine + 0.00309647 Tetrahydrofolate + 0.00309647 Cl- + 0.375389 L-Leucine + 0.0168542 dATP + 0.00309647 Putrescine + 0.0792636 L-Histidine + 0.184355 L-Proline + 0.200831 L-Asparagine + 0.00309647 Co2+ + 0.352233 L-Valine + 0.211073 L-Threonine + 0.00309647 Calomide + 0.00309647 10-Formyltetrahydrofolate + 0.00309647 K+ + 0.00309647 Riboflavin + 0.015188 dGTP + 0.00309647 Mg + 0.00309647 Spermidine + 0.241799 L-Isoleucine + 0.00309647 5-Methyltetrahydrofolate + 0.015188 dCTP + 0.0168542 TTP + 0.00309647 Siroheme + 0.0250106 Bactoprenyl diphosphate + 0.00309647 Fe2+ + 0.00309647 fe3 + 0.00309647 ACP + 0.00309647 2-Demethylmenaquinone 8 + 0.0250106 core oligosaccharide lipid A + 0.00309647 Menaquinone 8 + 0.010648 phosphatidylethanolamine dioctadecanoyl + 0.010648 Phosphatidylglycerol dioctadecanoyl + 0.00309647 Ubiquinone-8 + 0.0250106 Peptidoglycan polymer (n subunits) + 0.010648 Diisoheptadecanoylphosphatidylethanolamine + 0.010648 Dianteisoheptadecanoylphosphatidylethanolamine + 0.010648 Diisoheptadecanoylphosphatidylglycerol + 0.010648 Dianteisoheptadecanoylphosphatidylglycerol + 0.010648 Stearoylcardiolipin (B. subtilis) + 0.010648 Isoheptadecanoylcardiolipin (B. subtilis) + 0.010648 Anteisoheptadecanoylcardiolipin (B. subtilis) + Protein biosynthesis + DNA replication + RNA transcription => 40 ADP + 39.9969 Phosphate + 0.484602 PPi + 40 H+ + 0.00309647 Dimethylbenzimidazole + 0.00309647 Cobinamide + Biomass + 0.00309647 apo-ACP + 0.0250106 Peptidoglycan polymer (n-1 subunits) in the cytosol. GramNegativeBiomass auto biomass, no gene assigned.
- Undecaprenyl-diphospho-N-acetylmuramoyl--N-acetylglucosamine-L-ala-D-glu-meso-2-6-diaminopimeloyl-D-ala-D-ala + Peptidoglycan polymer (n-1 subunits) <=> Bactoprenyl diphosphate + Peptidoglycan polymer (n subunits) in the cytosol. Peptidoglycan subunit synthesis, encoded by AKN87_RS06960.
- ATP + 1,2-Diisohexadecanoyl-sn-glycerol <=> ADP + 1,2-diisohexadecanoyl-sn-glycerol 3-phosphate in the cytosol. isohexadecanoyl-Diacylglycerol kinase (EC 2.7.1.107), encoded by AKN87_RS10590.
- Glycerol-3-phosphate + fa6coa => CoA + 1-isohexadecanoyl-sn-glycerol 3-phosphate in the cytosol. isohexadecanoyl-glycerol-3-phosphate O-acyltransferase (EC 2.3.1.15), encoded by plsY and plsX.
- CoA + 2 H+ + 14-methyl-pentadecanoyl-ACP <=> fa6coa + ACP in the cytosol. 14-methyl-pentadecanoyl-ACP:[acyl-carrier-protein] transferase (EC 2.3.1.0), encoded by fabD.
- CoA + Myristoyl-ACP <=> Myristoyl-CoA + ACP in the cytosol. [Acyl-carrier-protein] acetyltransferase, encoded by fabD.
- Glycerol-3-phosphate + Myristoyl-CoA => CoA + 1-tetradecanoyl-sn-glycerol 3-phosphate in the cytosol. myristoyl-glycerol-3-phosphate O-acyltransferase (EC 2.3.1.15), encoded by plsY and plsX.
- H+ + Myristoyl-CoA + 1-tetradecanoyl-sn-glycerol 3-phosphate => CoA + 1,2-ditetradecanoyl-sn-glycerol 3-phosphate in the cytosol. myristoyl-1-acylglycerol-3-phosphate O-acyltransferase (EC 2.3.1.51), encoded by AKN87_RS09580.
- CoA + H+ + Octodecanoyl-ACP <=> strcoa + ACP in the cytosol. stearyl-ACP:[acyl-carrier-protein] transferase (EC 2.3.1.3), encoded by fabD.
- H+ + strcoa + 1-octadecanoyl-sn-glycerol 3-phosphate => CoA + 1,2-dioctadecanoyl-sn-glycerol 3-phosphate in the cytosol. stearoyl-1-acylglycerol-3-phosphate O-acyltransferase (EC 2.3.1.51), encoded by AKN87_RS09580.
- CoA + 2 H+ + 13-methyl-tetra-decanoyl-ACP <=> fa3coa + ACP in the cytosol. 13-methyl-tetra-decanoyl-ACP:[acyl-carrier-protein] transferase (EC 2.3.1.0), encoded by fabD.
- Glycerol-3-phosphate + fa3coa => CoA + 1-isopentadecanoyl-sn-glycerol 3-phosphate in the cytosol. isopentadecanoyl-glycerol-3-phosphate O-acyltransferase (EC 2.3.1.15), encoded by plsY and plsX.
- fa3coa + 1-isopentadecanoyl-sn-glycerol 3-phosphate => CoA + H+ + 1,2-diisopentadecanoyl-sn-glycerol 3-phosphate in the cytosol. isopentadecanoyl-1-acylglycerol-3-phosphate O-acyltransferase (EC 2.3.1.51), encoded by AKN87_RS09580.
- ATP + 1,2-Diisopentadecanoyl-sn-glycerol <=> ADP + 1,2-diisopentadecanoyl-sn-glycerol 3-phosphate in the cytosol. isopentadecanoyl-Diacylglycerol kinase (EC 2.7.1.107), encoded by AKN87_RS10590.
- CTP + 1,2-diisopentadecanoyl-sn-glycerol 3-phosphate <=> PPi + H+ + CDP-1,2-diisopentadecanoylglycerol in the cytosol. isopentadecanoyl-phosphatidate cytidylyltransferase (EC 2.7.7.41), encoded by AKN87_RS04030.
- Glycerol-3-phosphate + CDP-1,2-diisopentadecanoylglycerol <=> CMP + Diisopentadecanoylphosphatidylglycerophosphate in the cytosol. isopentadecanoyl-CDPdiacylglycerol:sn-glycerol-3-phosphate 3-phosphatidyltransferase (EC 2.7.8.5), encoded by pgsA and AKN87_RS03680.
- H2O + Diisopentadecanoylphosphatidylglycerophosphate => Phosphate + H+ + Diisopentadecanoylphosphatidylglycerol in the cytosol. isopentadecanoyl-Phosphatidylglycerophosphate phosphohydrolase (EC 3.1.3.27), encoded by AKN87_RS10470.
- L-Serine + CDP-1,2-diisopentadecanoylglycerol => CMP + 2 H+ + Diisopentadecanoylphosphatidylserine in the cytosol. isopentadecanoyl-CDPdiacylglycerol-serine O-phosphatidyltransferase (EC 2.7.8.8), encoded by pssA.
- 2 H+ + Diisopentadecanoylphosphatidylserine <=> CO2 + Diisopentadecanoylphosphatidylethanolamine in the cytosol. isopentadecanoyl-phosphatidylserine decarboxylase (EC 4.1.1.65), encoded by asd.
- 2-Methylbutyryl-CoA + ACP <=> CoA + H+ + 2-methylbutyryl-ACP in the cytosol. 2-methylbutanoyl-CoA:[acyl-carrier-protein] transferase (EC 2.3.1.0), encoded by fabD.
- Malonyl-acyl-carrierprotein- + 2-methylbutyryl-ACP => CO2 + ACP + 4-methyl-3-oxo-hexanoyl-ACP in the cytosol. 4-methyl-3-oxo-hexanoyl-ACP:malonyl-[acyl-carrier-protein] C-acyltransferase (decarboxylating) (EC 2.3.1.0), encoded by fabF and AKN87_RS10840 and AKN87_RS10510.
- Isobutyryl-CoA + ACP <=> CoA + H+ + isobutyryl-ACP in the cytosol. 2-methylpropionyl-CoA:[acyl-carrier-protein] transferase (EC 2.3.1.0), encoded by fabD.
- Malonyl-acyl-carrierprotein- + isobutyryl-ACP => CO2 + ACP + 4-methyl-3-oxo-pentanoyl-ACP in the cytosol. 2-methylpropionyl-ACP:malonyl-[acyl-carrier-protein] C-acyltransferase (decarboxylating) (EC 2.3.1.0), encoded by fabF and AKN87_RS10840 and AKN87_RS10510.
- CoA + 2 H+ + 14-methyl-hexa-decanoyl-ACP <=> fa12coa + ACP in the cytosol. 14-methyl-hexa-decanoyl-ACP:[acyl-carrier-protein] transferase (EC 2.3.1.0), encoded by fabD.
- fa12coa + 1-anteisoheptadecanoyl-sn-glycerol 3-phosphate => CoA + H+ + 1,2-dianteisoheptadecanoyl-sn-glycerol 3-phosphate in the cytosol. anteisoheptadecanoyl-1-acylglycerol-3-phosphate O-acyltransferase (EC 2.3.1.51), encoded by AKN87_RS09580.
- ATP + 1,2-Dianteisoheptadecanoyl-sn-glycerol <=> ADP + 1,2-dianteisoheptadecanoyl-sn-glycerol 3-phosphate in the cytosol. anteisoheptadecanoyl-Diacylglycerol kinase (EC 2.7.1.107), encoded by AKN87_RS10590.
- CTP + 1,2-dianteisoheptadecanoyl-sn-glycerol 3-phosphate <=> PPi + H+ + CDP-1,2-dianteisoheptadecanoylglycerol in the cytosol. anteisoheptadecanoyl-phosphatidate cytidylyltransferase (EC 2.7.7.41), encoded by AKN87_RS04030.
- L-Serine + CDP-1,2-dianteisoheptadecanoylglycerol => CMP + 2 H+ + Dianteisoheptadecanoylphosphatidylserine in the cytosol. anteisoheptadecanoyl-CDPdiacylglycerol-serine O-phosphatidyltransferase (EC 2.7.8.8), encoded by pssA.
- 2 H+ + Dianteisoheptadecanoylphosphatidylserine <=> CO2 + Dianteisoheptadecanoylphosphatidylethanolamine in the cytosol. anteisoheptadecanoyl-phosphatidylserine decarboxylase (EC 4.1.1.65), encoded by asd.
- Glycerol-3-phosphate + CDP-1,2-dianteisoheptadecanoylglycerol <=> CMP + Dianteisoheptadecanoylphosphatidylglycerophosphate in the cytosol. anteisoheptadecanoyl-CDPdiacylglycerol:sn-glycerol-3-phosphate 3-phosphatidyltransferase (EC 2.7.8.5), encoded by pgsA and AKN87_RS03680.
- H2O + Dianteisoheptadecanoylphosphatidylglycerophosphate => Phosphate + H+ + Dianteisoheptadecanoylphosphatidylglycerol in the cytosol. anteisoheptadecanoyl-Phosphatidylglycerophosphate phosphohydrolase (EC 3.1.3.27), encoded by AKN87_RS10470.
- Glycerol-3-phosphate + fa12coa => CoA + 1-anteisoheptadecanoyl-sn-glycerol 3-phosphate in the cytosol. anteisoheptadecanoyl-glycerol-3-phosphate O-acyltransferase (EC 2.3.1.15), encoded by plsY and plsX.
- CoA + 2 H+ + 12-methyl-tetra-decanoyl-ACP <=> fa4coa + ACP in the cytosol. 12-methyl-tetra-decanoyl-ACP:[acyl-carrier-protein] transferase (EC 2.3.1.0), encoded by fabD.
- Glycerol-3-phosphate + fa4coa => CoA + 1-anteisopentadecanoyl-sn-glycerol 3-phosphate in the cytosol. anteisopentadecanoyl-glycerol-3-phosphate O-acyltransferase (EC 2.3.1.15), encoded by plsY and plsX.
- fa4coa + 1-anteisopentadecanoyl-sn-glycerol 3-phosphate => CoA + H+ + 1,2-dianteisopentadecanoyl-sn-glycerol 3-phosphate in the cytosol. anteisopentadecanoyl-1-acylglycerol-3-phosphate O-acyltransferase (EC 2.3.1.51), encoded by AKN87_RS09580.
- CTP + 1,2-dianteisopentadecanoyl-sn-glycerol 3-phosphate <=> PPi + H+ + CDP-1,2-dianteisopentadecanoylglycerol in the cytosol. anteisopentadecanoyl-phosphatidate cytidylyltransferase (EC 2.7.7.41), encoded by AKN87_RS04030.
- L-Serine + CDP-1,2-dianteisopentadecanoylglycerol => CMP + 2 H+ + Dianteisopentadecanoylphosphatidylserine in the cytosol. anteisopentadecanoyl-CDPdiacylglycerol-serine O-phosphatidyltransferase (EC 2.7.8.8), encoded by pssA.
- 2 H+ + Dianteisopentadecanoylphosphatidylserine <=> CO2 + Dianteisopentadecanoylphosphatidylethanolamine in the cytosol. anteisopentadecanoyl-phosphatidylserine decarboxylase (EC 4.1.1.65), encoded by asd.
- Glycerol-3-phosphate + CDP-1,2-dianteisopentadecanoylglycerol <=> CMP + Dianteisopentadecanoylphosphatidylglycerophosphate in the cytosol. anteisopentadecanoyl-CDPdiacylglycerol:sn-glycerol-3-phosphate 3-phosphatidyltransferase (EC 2.7.8.5), encoded by pgsA and AKN87_RS03680.
- H2O + Dianteisopentadecanoylphosphatidylglycerophosphate => Phosphate + H+ + Dianteisopentadecanoylphosphatidylglycerol in the cytosol. anteisopentadecanoyl-Phosphatidylglycerophosphate phosphohydrolase (EC 3.1.3.27), encoded by AKN87_RS10470.
- ATP + 1,2-Dianteisopentadecanoyl-sn-glycerol <=> ADP + 1,2-dianteisopentadecanoyl-sn-glycerol 3-phosphate in the cytosol. anteisopentadecanoyl-Diacylglycerol kinase (EC 2.7.1.107), encoded by AKN87_RS10590.
- CoA + 2 H+ + 12-methyl-tridecanoyl-ACP <=> fa1coa + ACP in the cytosol. 12-methyl-tridecanoyl-ACP:[acyl-carrier-protein] transferase (EC 2.3.1.0), encoded by fabD.
- fa1coa + 1-isotetradecanoyl-sn-glycerol 3-phosphate => CoA + H+ + 1,2-diisotetradecanoyl-sn-glycerol 3-phosphate in the cytosol. isotetradecanoyl-1-acylglycerol-3-phosphate O-acyltransferase (EC 2.3.1.51), encoded by AKN87_RS09580.
- CTP + 1,2-diisotetradecanoyl-sn-glycerol 3-phosphate <=> PPi + H+ + CDP-1,2-diisotetradecanoylglycerol in the cytosol. isotetradecanoyl-phosphatidate cytidylyltransferase (EC 2.7.7.41), encoded by AKN87_RS04030.
- L-Serine + CDP-1,2-diisotetradecanoylglycerol => CMP + 2 H+ + Diisotetradecanoylphosphatidylserine in the cytosol. isotetradecanoyl-CDPdiacylglycerol-serine O-phosphatidyltransferase (EC 2.7.8.8), encoded by pssA.
- 2 H+ + Diisotetradecanoylphosphatidylserine <=> CO2 + Diisotetradecanoylphosphatidylethanolamine in the cytosol. isotetradecanoyl-phosphatidylserine decarboxylase (EC 4.1.1.65), encoded by asd.
- Glycerol-3-phosphate + CDP-1,2-diisotetradecanoylglycerol <=> CMP + Diisotetradecanoylphosphatidylglycerophosphate in the cytosol. isotetradecanoyl-CDPdiacylglycerol:sn-glycerol-3-phosphate 3-phosphatidyltransferase (EC 2.7.8.5), encoded by pgsA and AKN87_RS03680.
- H2O + Diisotetradecanoylphosphatidylglycerophosphate => Phosphate + H+ + Diisotetradecanoylphosphatidylglycerol in the cytosol. isotetradecanoyl-Phosphatidylglycerophosphate phosphohydrolase (EC 3.1.3.27), encoded by AKN87_RS10470.
- ATP + 1,2-Diisotetradecanoyl-sn-glycerol <=> ADP + 1,2-diisotetradecanoyl-sn-glycerol 3-phosphate in the cytosol. isotetradecanoyl-Diacylglycerol kinase (EC 2.7.1.107), encoded by AKN87_RS10590.
- Glycerol-3-phosphate + fa1coa => CoA + 1-isotetradecanoyl-sn-glycerol 3-phosphate in the cytosol. isotetradecanoyl-glycerol-3-phosphate O-acyltransferase (EC 2.3.1.15), encoded by plsY and plsX.
- CoA + 2 H+ + 15-methyl-hexa-decanoyl-ACP <=> fa11coa + ACP in the cytosol. 15-methyl-hexa-decanoyl-ACP:[acyl-carrier-protein] transferase (EC 2.3.1.0), encoded by fabD.
- Glycerol-3-phosphate + fa11coa => CoA + 1-isoheptadecanoyl-sn-glycerol 3-phosphate in the cytosol. isoheptadecanoyl-glycerol-3-phosphate O-acyltransferase (EC 2.3.1.15), encoded by plsY and plsX.
- fa11coa + 1-isoheptadecanoyl-sn-glycerol 3-phosphate => CoA + H+ + 1,2-diisoheptadecanoyl-sn-glycerol 3-phosphate in the cytosol. isoheptadecanoyl-1-acylglycerol-3-phosphate O-acyltransferase (EC 2.3.1.51), encoded by AKN87_RS09580.
- ATP + 1,2-Diisoheptadecanoyl-sn-glycerol <=> ADP + 1,2-diisoheptadecanoyl-sn-glycerol 3-phosphate in the cytosol. isoheptadecanoyl-Diacylglycerol kinase (EC 2.7.1.107), encoded by AKN87_RS10590.
- CTP + 1,2-diisoheptadecanoyl-sn-glycerol 3-phosphate <=> PPi + H+ + CDP-1,2-diisoheptadecanoylglycerol in the cytosol. isoheptadecanoyl-phosphatidate cytidylyltransferase (EC 2.7.7.41), encoded by AKN87_RS04030.
- L-Serine + CDP-1,2-diisoheptadecanoylglycerol => CMP + 2 H+ + Diisoheptadecanoylphosphatidylserine in the cytosol. isoheptadecanoyl-CDPdiacylglycerol-serine O-phosphatidyltransferase (EC 2.7.8.8), encoded by pssA.
- 2 H+ + Diisoheptadecanoylphosphatidylserine <=> CO2 + Diisoheptadecanoylphosphatidylethanolamine in the cytosol. isoheptadecanoyl-phosphatidylserine decarboxylase (EC 4.1.1.65), encoded by asd.
- Glycerol-3-phosphate + CDP-1,2-diisoheptadecanoylglycerol <=> CMP + Diisoheptadecanoylphosphatidylglycerophosphate in the cytosol. isoheptadecanoyl-CDPdiacylglycerol:sn-glycerol-3-phosphate 3-phosphatidyltransferase (EC 2.7.8.5), encoded by pgsA and AKN87_RS03680.
- H2O + Diisoheptadecanoylphosphatidylglycerophosphate => Phosphate + H+ + Diisoheptadecanoylphosphatidylglycerol in the cytosol. isoheptadecanoyl-Phosphatidylglycerophosphate phosphohydrolase (EC 3.1.3.27), encoded by AKN87_RS10470.
- Isovaleryl-CoA + ACP <=> CoA + H+ + isovaleryl-ACP in the cytosol. 3-methylbutanoyl-CoA:[acyl-carrier-protein] transferase (EC 2.3.1.0), encoded by fabD.
- Malonyl-acyl-carrierprotein- + isovaleryl-ACP => CO2 + ACP + 5-methyl-3-oxo-hexanoyl-ACP in the cytosol. 3-methylbutanoyl-ACP:malonyl-[acyl-carrier-protein] C-acyltransferase (decarboxylating) (EC 2.3.1.0), encoded by fabF and AKN87_RS10840 and AKN87_RS10510.
- NADPH + H+ + 5-methyl-3-oxo-hexanoyl-ACP <=> NADP + 5-methyl-3-hydroxy-hexanoyl-ACP in the cytosol. 5-methyl-3-oxo-hexanoyl-ACP:NADP+ oxidoreductase (EC 1.1.1.0), encoded by fabG and AKN87_RS06245 and fabG.
- 5-methyl-3-hydroxy-hexanoyl-ACP => H2O + 5-methyl-trans-hex-2-enoyl-ACP in the cytosol. 5-methyl-3-hydroxy-hexanoyl-ACP hydro-lyase (EC 4.2.1.0), no gene assigned.
- NADH + H+ + 5-methyl-trans-hex-2-enoyl-ACP => NAD + 5-methyl-hexanoyl-ACP in the cytosol. 5-methyl-trans-hex-2-enoyl-ACP:NAD+ oxidoreductase (A-specific) (EC 1.3.1.0), encoded by fabI.
- Malonyl-acyl-carrierprotein- + 5-methyl-hexanoyl-ACP => CO2 + ACP + 7-methyl-3-oxo-octanoyl-ACP in the cytosol. 5-methyl-hexanoyl-ACP:malonyl-[acyl-carrier-protein] C-acyltransferase (decarboxylating) (EC 2.3.1.0), encoded by fabF and AKN87_RS10840 and AKN87_RS10510.
- NADPH + H+ + 7-methyl-3-oxo-octanoyl-ACP <=> NADP + 7-methyl-3-hydroxy-octanoyl-ACP in the cytosol. 7-methyl-3-oxo-octanoyl-ACP:NADP+ oxidoreductase (EC 1.1.1.0), encoded by fabG and AKN87_RS06245 and fabG.
- 7-methyl-3-hydroxy-octanoyl-ACP => H2O + 7-methyl-trans-oct-2-enoyl-ACP in the cytosol. 7-methyl-3-hydroxy-octanoyl-ACP hydro-lyase (EC 4.2.1.0), no gene assigned.
- NADH + H+ + 7-methyl-trans-oct-2-enoyl-ACP => NAD + 7-methyl-octanoyl-ACP in the cytosol. 7-methyl-trans-oct-2-enoyl-ACP:NAD+ oxidoreductase (A-specific) (EC 1.3.1.0), encoded by fabI.
- Malonyl-acyl-carrierprotein- + 7-methyl-octanoyl-ACP => CO2 + ACP + 9-methyl-3-oxo-decanoyl-ACP in the cytosol. 7-methyl-octanoyl-ACP:malonyl-[acyl-carrier-protein] C-acyltransferase (decarboxylating) (EC 2.3.1.0), encoded by fabF and AKN87_RS10840 and AKN87_RS10510.
- NADPH + H+ + 9-methyl-3-oxo-decanoyl-ACP <=> NADP + 9-methyl-3-hydroxy-decanoyl-ACP in the cytosol. 9-methyl-3-oxo-decanoyl-ACP:NADP+ oxidoreductase (EC 1.1.1.0), encoded by fabG and AKN87_RS06245 and fabG.
- 9-methyl-3-hydroxy-decanoyl-ACP => H2O + 9-methyl-trans-dec-2-enoyl-ACP in the cytosol. 9-methyl-3-hydroxy-decanoyl-ACP hydro-lyase (EC 4.2.1.0), no gene assigned.
- NADH + H+ + 9-methyl-trans-dec-2-enoyl-ACP => NAD + 9-methyl-decanoyl-ACP in the cytosol. 9-methyl-trans-dec-2-enoyl-ACP:NAD+ oxidoreductase (A-specific) (EC 1.3.1.0), encoded by fabI.
- Malonyl-acyl-carrierprotein- + 9-methyl-decanoyl-ACP => CO2 + ACP + 11-methyl-3-oxo-dodecanoyl-ACP in the cytosol. 9-methyl-decanoyl-ACP:malonyl-[acyl-carrier-protein] C-acyltransferase (decarboxylating) (EC 2.3.1.0), encoded by fabF and AKN87_RS10840 and AKN87_RS10510.
- NADPH + H+ + 11-methyl-3-oxo-dodecanoyl-ACP <=> NADP + 11-methyl-3-hydroxy-dodecanoyl-ACP in the cytosol. 11-methyl-3-oxo-dodecanoyl-ACP:NADP+ oxidoreductase (EC 1.1.1.0), encoded by fabG and AKN87_RS06245 and fabG.
- 11-methyl-3-hydroxy-dodecanoyl-ACP => H2O + 11-methyl-trans-dodec-2-enoyl-ACP in the cytosol. 11-methyl-3-hydroxy-dodecanoyl-ACP hydro-lyase (EC 4.2.1.0), no gene assigned.